# Alanine, aspartate and glutamate metabolism - Escherichia coli K-12 W3110
KEGG pathway ecj00250
Organism: Escherichia coli K-12 W3110 (Prokaryotes > Bacteria > Enterobacteria > Escherichia)
Derived from the reference map by orthology, which does not show that the pathway is active here.
Class: Metabolism > Amino acid metabolism

GABA (gamma-Aminobutyrate) shunt (module M00027, complete in this genome):
1. L-Glutamate => 4-Aminobutanoate. L-Glutamate <=> 4-Aminobutanoate + CO2 (R00261, EC 4.1.1.15). Catalysed by glutamate decarboxylase: gadB (JW1488), gadA (JW3485).
2. 4-Aminobutanoate <=> Succinate semialdehyde. 4-Aminobutanoate + 2-Oxoglutarate <=> Succinate semialdehyde + L-Glutamate (R01648, EC 2.6.1.19). Catalysed by 4-aminobutyrate aminotransferase: puuE (JW1295); 4-aminobutyrate aminotransferase / (S)-3-amino-2-methylpropionate transaminase / 5-aminovalerate transaminase: gabT (JW2637).
3. Succinate semialdehyde => Succinate. Succinate semialdehyde + NAD+ + H2O <=> Succinate + NADH + H+ (R00713, EC 1.2.1.16, 1.2.1.24). Catalysed by succinate-semialdehyde dehydrogenase / glutarate-semialdehyde dehydrogenase: gabD (JW2636); succinate-semialdehyde dehydrogenase: yneI (JW5247). Alternatively: Succinate semialdehyde + NADP+ + H2O <=> Succinate + NADPH + H+ (R00714, EC 1.2.1.16, 1.2.1.79). Catalysed by succinate-semialdehyde dehydrogenase / glutarate-semialdehyde dehydrogenase: gabD; succinate-semialdehyde dehydrogenase: yneI.

Further reactions:
- L-Glutamate <=> Ammonia + 2-Oxoglutarate. L-Glutamate + NADP+ + H2O <=> 2-Oxoglutarate + Ammonia + NADPH + H+ (R00248, EC 1.4.1.13, 1.4.1.4). Catalysed by glutamate dehydrogenase (NADP+): gdhA (JW1750); glutamate synthase (NADPH) large chain: gltB (JW3179); glutamate synthase (NADPH) small chain: gltD (JW3180).
- L-Glutamine + 2-Oxoglutarate => L-Glutamate. 2 L-Glutamate + NADP+ <=> L-Glutamine + 2-Oxoglutarate + NADPH + H+ (R00114, EC 1.4.1.13). Catalysed by glutamate synthase (NADPH) large chain: gltB; glutamate synthase (NADPH) small chain: gltD.
- L-Glutamate => L-Glutamine. ATP + L-Glutamate + Ammonia <=> ADP + Orthophosphate + L-Glutamine (R00253, EC 6.3.1.2). Catalysed by glutamine synthetase: glnA (JW3841).
- L-Glutamine => Ammonia + L-Glutamate. L-Glutamine + H2O <=> L-Glutamate + Ammonia (R00256, EC 3.5.1.2, 6.3.5.5). Catalysed by glutaminase: ybaS (JW0474), yneH (JW1517); carbamoyl-phosphate synthase large subunit: carB (JW0031); carbamoyl-phosphate synthase small subunit: carA (JW0030).
- L-Glutamine => Carbamoyl phosphate. 2 ATP + L-Glutamine + HCO3- + H2O <=> 2 ADP + Orthophosphate + L-Glutamate + Carbamoyl phosphate (R00575, EC 6.3.5.5). Catalysed by carbamoyl-phosphate synthase large subunit: carB; carbamoyl-phosphate synthase small subunit: carA.
- 2-Oxoglutaramate => 2-Oxoglutarate. 2-Oxoglutaramate + H2O <=> 2-Oxoglutarate + Ammonia (R00269, EC 3.5.1.3). Catalysed by omega-amidase: yafV (JW5019).
- L-Glutamine => D-Glucosamine 6-phosphate. L-Glutamine + D-Fructose 6-phosphate <=> L-Glutamate + D-Glucosamine 6-phosphate (R00768, EC 2.6.1.16). Catalysed by glutamine---fructose-6-phosphate transaminase (isomerizing): glmS (JW3707).
- L-Glutamine => 5-Phosphoribosylamine. 5-Phosphoribosylamine + Diphosphate + L-Glutamate <=> L-Glutamine + 5-Phospho-alpha-D-ribose 1-diphosphate + H2O (R01072, EC 2.4.2.14). Catalysed by amidophosphoribosyltransferase: purF (JW2309).
- (S)-1-Pyrroline-5-carboxylate <=> L-Glutamate. (S)-1-Pyrroline-5-carboxylate + NAD+ + 2 H2O <=> L-Glutamate + NADH + H+ (R00707, EC 1.2.1.88). Catalysed by RHH-type transcriptional regulator, proline utilization regulon repressor / proline dehydrogenase / delta 1-pyrroline-5-carboxylate dehydrogenase: putA (JW0999).
- (S)-1-Pyrroline-5-carboxylate <=> L-Glutamate. (S)-1-Pyrroline-5-carboxylate + NADP+ + 2 H2O <=> L-Glutamate + NADPH + H+ (R00708, EC 1.2.1.88). Catalysed by RHH-type transcriptional regulator, proline utilization regulon repressor / proline dehydrogenase / delta 1-pyrroline-5-carboxylate dehydrogenase: putA.
- L-Alanine <=> Pyruvate. L-Alanine + 2-Oxoglutarate <=> Pyruvate + L-Glutamate (R00258, EC 2.6.1.2). Catalysed by alanine-synthesizing transaminase: yfbQ (JW2287).
- 2-Oxosuccinamate => Oxaloacetate. 2-Oxosuccinamate + H2O <=> Oxaloacetate + Ammonia (R00348, EC 3.5.1.3). Catalysed by omega-amidase: yafV.
- L-Aspartate <=> Oxaloacetate. L-Aspartate + 2-Oxoglutarate <=> Oxaloacetate + L-Glutamate (R00355, EC 2.6.1.1). Catalysed by aspartate aminotransferase: aspC (JW0911).
- L-Aspartate => Oxaloacetate. L-Aspartate + H2O + Oxygen <=> Oxaloacetate + Ammonia + Hydrogen peroxide (R00357, EC 1.4.3.16). Catalysed by L-aspartate oxidase: nadB (JW2558).
- L-Aspartate => L-Asparagine. ATP + L-Aspartate + Ammonia <=> AMP + Diphosphate + L-Asparagine (R00483, EC 6.3.1.1). Catalysed by aspartate--ammonia ligase: asnA (JW3722).
- L-Asparagine => L-Aspartate. L-Asparagine + H2O <=> L-Aspartate + Ammonia (R00485, EC 3.5.1.1). Catalysed by L-asparaginase: ansA (JW1756), ansB (JW2924); L-asparaginase / beta-aspartyl-peptidase: iaaA (JW0812).
- L-Aspartate => Fumarate. L-Aspartate <=> Fumarate + Ammonia (R00490, EC 4.3.1.1). Catalysed by aspartate ammonia-lyase: aspA (JW4099).
- L-Aspartate <=> L-Asparagine. ATP + L-Aspartate + L-Glutamine + H2O <=> AMP + Diphosphate + L-Asparagine + L-Glutamate (R00578, EC 6.3.5.4). Catalysed by asparagine synthase (glutamine-hydrolysing): asnB (JW0660).
- L-Aspartate => N6-(1,2-Dicarboxyethyl)-AMP. GTP + IMP + L-Aspartate <=> GDP + Orthophosphate + N6-(1,2-Dicarboxyethyl)-AMP (R01135, EC 6.3.4.4). Catalysed by adenylosuccinate synthase: purA (JW4135).
- N6-(1,2-Dicarboxyethyl)-AMP => Fumarate. N6-(1,2-Dicarboxyethyl)-AMP <=> Fumarate + AMP (R01083, EC 4.3.2.2). Catalysed by adenylosuccinate lyase: purB (JW1117).
- L-Aspartate => N-Carbamoyl-L-aspartate. Carbamoyl phosphate + L-Aspartate <=> Orthophosphate + N-Carbamoyl-L-aspartate (R01397, EC 2.1.3.2). Catalysed by aspartate carbamoyltransferase catalytic subunit: pyrB (JW4204); aspartate carbamoyltransferase regulatory subunit: pyrI (JW4203).
- L-Aspartate => N-(L-Arginino)succinate. ATP + L-Citrulline + L-Aspartate <=> AMP + Diphosphate + N-(L-Arginino)succinate (R01954, EC 6.3.4.5). Catalysed by argininosuccinate synthase: argG (JW3140).
- N-(L-Arginino)succinate => Fumarate. N-(L-Arginino)succinate <=> Fumarate + L-Arginine (R01086, EC 4.3.2.1). Catalysed by argininosuccinate lyase: argH (JW3932).

Compounds on the reference map, across all species:
Ammonia; Pyruvate; L-Glutamate; 2-Oxoglutarate; Oxaloacetate; L-Alanine; Succinate; L-Aspartate; L-Glutamine; Fumarate; L-Asparagine; Citrate; Carbamoyl phosphate; Succinate semialdehyde; 4-Aminobutanoate; D-Glucosamine 6-phosphate; D-Aspartate; N-Carbamoyl-L-aspartate; 2-Oxoglutaramate; N-Acetyl-L-aspartate; 2-Oxosuccinamate; 5-Phosphoribosylamine; N-(L-Arginino)succinate; N6-(1,2-Dicarboxyethyl)-AMP; (S)-1-Pyrroline-5-carboxylate; N-Acetylaspartylglutamate; beta-Citryl-L-glutamate; N-Acetylaspartylglutamylglutamate

Modules complete in this genome:
- GABA (gamma-Aminobutyrate) shunt (M00027)

Related pathways:
- Glycolysis / Gluconeogenesis; Citrate cycle (TCA cycle); Arginine biosynthesis; Purine metabolism; Pyrimidine metabolism; Glycine, serine and threonine metabolism; Monobactam biosynthesis; Lysine biosynthesis; Arginine and proline metabolism; Histidine metabolism; beta-Alanine metabolism; Cyanoamino acid metabolism; D-Amino acid metabolism; Glutathione metabolism; Amino sugar and nucleotide sugar metabolism; Pyruvate metabolism; Glyoxylate and dicarboxylate metabolism; Butanoate metabolism; C5-Branched dibasic acid metabolism; Nicotinate and nicotinamide metabolism; Pantothenate and CoA biosynthesis; Porphyrin metabolism; Nitrogen metabolism
